Fatty acid biosynthesis in Mycobacterium bohemicum
Subsystem of 56425.4 (emmamglass/ProbioticsAndWomensHealth), a genome-scale metabolic model of Mycobacterium bohemicum. It holds 45 reactions and 92 genes.
The model file names no subsystems; reactions are grouped by the subsystem or pathway that their identifiers have in BiGG, VMH, KEGG or MetaCyc, so a group may be only a fragment of its pathway.
Gene identifiers with a prefix, such as mid:MIP_01089, appear to be sequence matches in KEGG and can belong to other species.

1. (3R)-3-Hydroxypalmitoyl-[acyl-carrier-protein]:NADP+ oxidoreductase (rxn31257_c), EC 1.1.1.100, 2.3.1.85, 2.3.1.86
   R-3-hydroxypalmitoyl-acyl-carrierprotein- + NADP + 2 H+ <-> 3-oxohexadecanoyl-acp + NADPH  (cytosol)
   Genes: mid:MIP_01089 or rhoz:GXP67_27180 or sus:Acid_2442 or mfj:MFLOJ_10780 or mmi:MMAR_5288 or dwd:DSCW_59060 or mav:MAV_1650 or bja:bll1230 or samy:DB32_001412 or cug:C1N91_05710 or mshg:MSG_00179 or cthm:CFE_0983 or bko:CKF48_18460 or cmi:CMM_1115 or sma:SAVERM_7259 or brw:GOP56_10450 or stha:NCTC11429_05055 or bph:Bphy_5165 or mfj:MFLOJ_50540 or fse:DI487_14915 or sacg:FDZ84_06455 or halj:G9465_05570 or cdx:CDES_11295 or bts:Btus_1586 or rep:IE4803_CH02885 or mav:MAV_2962 or mav:MAV_4916 or mcz:BN45_100058 or rer:RER_51740 or phs:C2L64_40505 or dwd:DSCW_59070 or myo:OEM_22800 or tbi:Tbis_2524 or sma:SAVERM_2370 or mkn:MKAN_15770 or hqi:H9L05_06265 or hdl:HALDL1_10455 or mgi:Mflv_2071 or mvz:myaer102_46110 or ndk:I601_0570 or pko:PKOR_18575 or amd:AMED_4941 or hyh:D3Y59_07045 or salo:EF888_15860 or mmm:W7S_03710

2. 3-oxoacyl-[acyl-carrier-protein] synthase (rxn31276_c), EC 2.3.1.179, 2.3.1.180, 2.3.1.41
   Myristoyl-ACP + Malonyl-acyl-carrierprotein- <-> ACP + CO2 + 3-oxohexadecanoyl-acp  (cytosol)
   Genes: mav:MAV_1650 or cdx:CDES_11295 or pfla:Pflav_056890 or mtj:J112_20430 or msm:MSMEG_1204

3. Acetoacetyl-[Acyl-Carrier Protein] Synthase (rxn37965_c), EC 2.3.1.179, 2.3.1.180, 2.3.1.41
   Acetyl-ACP + Malonyl-acyl-carrierprotein- <-> CO2 + Acetoacetyl-ACP + ACP  (cytosol)
   Genes: mav:MAV_1650 or cdx:CDES_11295 or pfla:Pflav_056890 or mtj:J112_20430 or msm:MSMEG_1204

4. (3R)-3-Hydroxybutanoyl-[acyl-carrier protein]:NADP+ oxidoreductase (rxn31254_c), EC 1.1.1.100, 2.3.1.85, 2.3.1.86
   (R)-3-Hydroxybutanoyl-[acyl-carrier protein] + NADP <-> Acetoacetyl-ACP + NADPH  (cytosol)
   Genes: mid:MIP_01089 or rhoz:GXP67_27180 or sus:Acid_2442 or mfj:MFLOJ_10780 or mmi:MMAR_5288 or dwd:DSCW_59060 or mav:MAV_1650 or bja:bll1230 or samy:DB32_001412 or cug:C1N91_05710 or mshg:MSG_00179 or cthm:CFE_0983 or bko:CKF48_18460 or cmi:CMM_1115 or sma:SAVERM_7259 or brw:GOP56_10450 or stha:NCTC11429_05055 or bph:Bphy_5165 or mfj:MFLOJ_50540 or fse:DI487_14915 or sacg:FDZ84_06455 or halj:G9465_05570 or cdx:CDES_11295 or bts:Btus_1586 or rep:IE4803_CH02885 or mav:MAV_2962 or mav:MAV_4916 or mcz:BN45_100058 or rer:RER_51740 or phs:C2L64_40505 or dwd:DSCW_59070 or myo:OEM_22800 or tbi:Tbis_2524 or sma:SAVERM_2370 or mkn:MKAN_15770 or hqi:H9L05_06265 or hdl:HALDL1_10455 or mgi:Mflv_2071 or mvz:myaer102_46110 or ndk:I601_0570 or pko:PKOR_18575 or amd:AMED_4941 or hyh:D3Y59_07045 or salo:EF888_15860 or mmm:W7S_03710

5. 3-Oxoacyl-[Acyl-Carrier-Protein] Synthase Homolog (rxn30096_c), EC 2.3.1.-, 2.3.1.179, 2.3.1.41
   hexadecanoyl-acp + H+ + Malonyl-acyl-carrierprotein- <-> 3-Oxostearoyl-[acp] + CO2 + ACP  (cytosol)
   Genes: mav:MAV_1650 or cdx:CDES_11295 or pfla:Pflav_056890 or mtj:J112_20430 or msm:MSMEG_1204

6. Beta-Ketoacyl-Acp Synthetase (rxn38490_c), EC 2.3.1.179, 2.3.1.180, 2.3.1.41
   Dodecanoyl-ACP + Malonyl-acyl-carrierprotein- <-> CO2 + 3-oxotetradecanoyl-acp + ACP  (cytosol)
   Genes: mav:MAV_1650 or cdx:CDES_11295 or pfla:Pflav_056890 or mtj:J112_20430 or msm:MSMEG_1204

7. 3-Oxo-Meristoyl-[Acyl-Carrier Protein] Reductase (rxn38492_c), EC 1.1.1.100, 2.3.1.85, 2.3.1.86
   HMA + NADP <-> 3-oxotetradecanoyl-acp + NADPH  (cytosol)
   Genes: mid:MIP_01089 or rhoz:GXP67_27180 or sus:Acid_2442 or mfj:MFLOJ_10780 or mmi:MMAR_5288 or dwd:DSCW_59060 or mav:MAV_1650 or bja:bll1230 or samy:DB32_001412 or cug:C1N91_05710 or mshg:MSG_00179 or cthm:CFE_0983 or bko:CKF48_18460 or cmi:CMM_1115 or sma:SAVERM_7259 or brw:GOP56_10450 or stha:NCTC11429_05055 or bph:Bphy_5165 or mfj:MFLOJ_50540 or fse:DI487_14915 or sacg:FDZ84_06455 or halj:G9465_05570 or cdx:CDES_11295 or bts:Btus_1586 or rep:IE4803_CH02885 or mav:MAV_2962 or mav:MAV_4916 or mcz:BN45_100058 or rer:RER_51740 or phs:C2L64_40505 or dwd:DSCW_59070 or myo:OEM_22800 or tbi:Tbis_2524 or sma:SAVERM_2370 or mkn:MKAN_15770 or hqi:H9L05_06265 or hdl:HALDL1_10455 or mgi:Mflv_2071 or mvz:myaer102_46110 or ndk:I601_0570 or pko:PKOR_18575 or amd:AMED_4941 or hyh:D3Y59_07045 or salo:EF888_15860 or mmm:W7S_03710

8. 3-oxo-dodecanoyl-[acyl-carrier protein] synthase (rxn38487_c), EC 2.3.1.179, 2.3.1.180, 2.3.1.41
   Decanoyl-ACP + Malonyl-acyl-carrierprotein- <-> CO2 + 3-oxododecanoyl-acp + ACP  (cytosol)
   Genes: mav:MAV_1650 or cdx:CDES_11295 or pfla:Pflav_056890 or mtj:J112_20430 or msm:MSMEG_1204

9. 3-Oxo-Dodecanoyl-[Acyl-Carrier Protein] Reductase (rxn38489_c), EC 1.1.1.100, 2.3.1.85, 2.3.1.86
   D-3-Hydroxydodecanoyl-[acp] + NADP <-> 3-oxododecanoyl-acp + NADPH  (cytosol)
   Genes: mid:MIP_01089 or rhoz:GXP67_27180 or sus:Acid_2442 or mfj:MFLOJ_10780 or mmi:MMAR_5288 or dwd:DSCW_59060 or mav:MAV_1650 or bja:bll1230 or samy:DB32_001412 or cug:C1N91_05710 or mshg:MSG_00179 or cthm:CFE_0983 or bko:CKF48_18460 or cmi:CMM_1115 or sma:SAVERM_7259 or brw:GOP56_10450 or stha:NCTC11429_05055 or bph:Bphy_5165 or mfj:MFLOJ_50540 or fse:DI487_14915 or sacg:FDZ84_06455 or halj:G9465_05570 or cdx:CDES_11295 or bts:Btus_1586 or rep:IE4803_CH02885 or mav:MAV_2962 or mav:MAV_4916 or mcz:BN45_100058 or rer:RER_51740 or phs:C2L64_40505 or dwd:DSCW_59070 or myo:OEM_22800 or tbi:Tbis_2524 or sma:SAVERM_2370 or mkn:MKAN_15770 or hqi:H9L05_06265 or hdl:HALDL1_10455 or mgi:Mflv_2071 or mvz:myaer102_46110 or ndk:I601_0570 or pko:PKOR_18575 or amd:AMED_4941 or hyh:D3Y59_07045 or lkm:EFP84_19320 or salo:EF888_15860 or mmm:W7S_03710

10. FabD (rxn30156_c), EC 2.3.1.39, 2.3.1.85, 2.3.1.86
   H+ + Malonyl-CoA + ACP <-> CoA + Malonyl-acyl-carrierprotein-  (cytosol)
   Genes: mav:MAV_1650 or mfj:MFLOJ_26140 or cdx:CDES_11295 or mmal:CKJ54_09735 or lkm:EFP84_19320

11. 3-oxo-decanoyl-[acyl-carrier protein] synthase (rxn38486_c), EC 2.3.1.179, 2.3.1.180, 2.3.1.41
   Octanoyl-ACP + Malonyl-acyl-carrierprotein- <-> CO2 + 3-oxodecanoyl-acp + ACP  (cytosol)
   Genes: mav:MAV_1650 or cdx:CDES_11295 or pfla:Pflav_056890 or mtj:J112_20430 or msm:MSMEG_1204

12. (3R)-3-Hydroxydecanoyl-[acyl-carrier-protein]:NADP+ oxidoreductase (rxn31255_c), EC 1.1.1.100, 2.3.1.85, 2.3.1.86
   (R)-3-Hydroxydecanoyl-[acyl-carrier protein] + NADP <-> 3-oxodecanoyl-acp + NADPH + H+  (cytosol)
   Genes: mid:MIP_01089 or rhoz:GXP67_27180 or sus:Acid_2442 or mfj:MFLOJ_10780 or mmi:MMAR_5288 or dwd:DSCW_59060 or mav:MAV_1650 or bja:bll1230 or samy:DB32_001412 or cug:C1N91_05710 or mshg:MSG_00179 or cthm:CFE_0983 or bko:CKF48_18460 or cmi:CMM_1115 or sma:SAVERM_7259 or brw:GOP56_10450 or stha:NCTC11429_05055 or bph:Bphy_5165 or mfj:MFLOJ_50540 or fse:DI487_14915 or sacg:FDZ84_06455 or halj:G9465_05570 or cdx:CDES_11295 or bts:Btus_1586 or rep:IE4803_CH02885 or mav:MAV_2962 or mav:MAV_4916 or mcz:BN45_100058 or rer:RER_51740 or phs:C2L64_40505 or dwd:DSCW_59070 or myo:OEM_22800 or tbi:Tbis_2524 or sma:SAVERM_2370 or mkn:MKAN_15770 or hqi:H9L05_06265 or hdl:HALDL1_10455 or mgi:Mflv_2071 or mvz:myaer102_46110 or ndk:I601_0570 or pko:PKOR_18575 or amd:AMED_4941 or hyh:D3Y59_07045 or salo:EF888_15860 or mmm:W7S_03710

13. 3-oxoacyl-[acyl-carrier-protein] synthase III, beta-ketoacyl-ACP synthase III / 3-ketoacyl-acyl carrier protein synthase III (KAS III) (rxn31225_c), EC 2.3.1.179, 2.3.1.180, 2.3.1.38
   Acetyl-CoA + ACP <-> CoA + Acetyl-ACP  (cytosol)
   Genes: mav:MAV_1650 or cdx:CDES_11295 or lkm:EFP84_19320

14. 3-oxo-hexanoyl-[acyl-carrier protein] synthase (rxn38482_c), EC 2.3.1.179, 2.3.1.180, 2.3.1.41
   Butyryl-ACP + Malonyl-acyl-carrierprotein- <-> CO2 + 3-Oxohexanoyl-[acp] + ACP  (cytosol)
   Genes: mav:MAV_1650 or cdx:CDES_11295 or pfla:Pflav_056890 or mtj:J112_20430 or msm:MSMEG_1204

15. 3-Hydroxyhexanoyl-[Acyl-Carrier Protein] Reductase (rxn38484_c), EC 1.1.1.100, 2.3.1.85, 2.3.1.86
   D-3-Hydroxyhexanoyl-[acp] + NADP <-> 3-Oxohexanoyl-[acp] + NADPH  (cytosol)
   Genes: mid:MIP_01089 or rhoz:GXP67_27180 or sus:Acid_2442 or mfj:MFLOJ_10780 or mmi:MMAR_5288 or dwd:DSCW_59060 or mav:MAV_1650 or bja:bll1230 or samy:DB32_001412 or cug:C1N91_05710 or mshg:MSG_00179 or cthm:CFE_0983 or bko:CKF48_18460 or cmi:CMM_1115 or sma:SAVERM_7259 or brw:GOP56_10450 or stha:NCTC11429_05055 or bph:Bphy_5165 or mfj:MFLOJ_50540 or fse:DI487_14915 or sacg:FDZ84_06455 or halj:G9465_05570 or cdx:CDES_11295 or bts:Btus_1586 or rep:IE4803_CH02885 or mav:MAV_2962 or mav:MAV_4916 or mcz:BN45_100058 or rer:RER_51740 or phs:C2L64_40505 or dwd:DSCW_59070 or myo:OEM_22800 or tbi:Tbis_2524 or sma:SAVERM_2370 or mkn:MKAN_15770 or hqi:H9L05_06265 or hdl:HALDL1_10455 or mgi:Mflv_2071 or mvz:myaer102_46110 or ndk:I601_0570 or pko:PKOR_18575 or amd:AMED_4941 or hyh:D3Y59_07045 or salo:EF888_15860 or mmm:W7S_03710

16. 3-oxo-octanoyl-[acyl-carrier protein] synthase (rxn38485_c), EC 2.3.1.179, 2.3.1.180, 2.3.1.41
   H+ + Hexanoyl-ACP + Malonyl-acyl-carrierprotein- <-> CO2 + 3-oxooctanoyl-acp + ACP  (cytosol)
   Genes: mav:MAV_1650 or cdx:CDES_11295 or pfla:Pflav_056890 or mtj:J112_20430 or msm:MSMEG_1204

17. (3R)-3-Hydroxyoctanoyl-[acyl-carrier-protein]:NADP+ oxidoreductase (rxn31256_c), EC 1.1.1.100, 2.3.1.85, 2.3.1.86
   (R)-3-Hydroxyoctanoyl-[acyl-carrier protein] + NADP <-> 3-oxooctanoyl-acp + NADPH + H+  (cytosol)
   Genes: mid:MIP_01089 or rhoz:GXP67_27180 or sus:Acid_2442 or mfj:MFLOJ_10780 or mmi:MMAR_5288 or dwd:DSCW_59060 or mav:MAV_1650 or bja:bll1230 or samy:DB32_001412 or cug:C1N91_05710 or mshg:MSG_00179 or cthm:CFE_0983 or bko:CKF48_18460 or cmi:CMM_1115 or sma:SAVERM_7259 or brw:GOP56_10450 or stha:NCTC11429_05055 or bph:Bphy_5165 or mfj:MFLOJ_50540 or fse:DI487_14915 or sacg:FDZ84_06455 or halj:G9465_05570 or cdx:CDES_11295 or bts:Btus_1586 or rep:IE4803_CH02885 or mav:MAV_2962 or mav:MAV_4916 or mcz:BN45_100058 or rer:RER_51740 or phs:C2L64_40505 or dwd:DSCW_59070 or myo:OEM_22800 or tbi:Tbis_2524 or sma:SAVERM_2370 or mkn:MKAN_15770 or hqi:H9L05_06265 or hdl:HALDL1_10455 or mgi:Mflv_2071 or mvz:myaer102_46110 or ndk:I601_0570 or pko:PKOR_18575 or amd:AMED_4941 or hyh:D3Y59_07045 or salo:EF888_15860 or mmm:W7S_03710

18. Fatty-Acyl-Acp Hydrolase (N-C8:0) (rxn34727_c), EC 3.1.2.-, 3.1.2.14
   H2O + Octanoyl-ACP <-> octanoate + H+ + ACP  (cytosol)
   Genes: taz:TREAZ_2032

19. Fatty-Acyl-Acp Hydrolase (N-C10:0) (rxn34719_c), EC 3.1.2.-, 3.1.2.14
   H2O + Decanoyl-ACP <-> Decanoate + H+ + ACP  (cytosol)
   Genes: taz:TREAZ_2032

20. 3.1.2.21-RXN (rxn37968_c), EC 3.1.2.14
   H2O + Dodecanoyl-ACP <-> ddca + H+ + ACP  (cytosol)
   Genes: taz:TREAZ_2032

21. Oleoyl-[Acyl-Carrier-Protein] Hydrolase (rxn31328_c), EC 2.3.1.85, 3.1.2.14
   H2O + hexadecanoyl-acp <-> Palmitate + ACP  (cytosol)

22. Acyl-Coenzyme A Ligase (rxn37337_c), EC 6.2.1.3
   Palmitate + ATP + CoA -> PPi + AMP + H+ + Palmitoyl-CoA  (cytosol)
   Genes: pus:CKA81_12605 or mmi:MMAR_1948 or bli:BL01325 or pset:THL1_3625 or mkn:MKAN_25855 or mva:Mvan_0943 or sve:SVEN_0876 or mpa:MAP_3649 or anx:ACH33_13190 or halm:FCF25_08255 or hau:Haur_1692 or scya:EJ357_40100 or atm:ANT_28660 or bmet:BMMGA3_02465 or mfj:MFLOJ_42870 or nno:NONO_c38320 or mshg:MSG_00411 or bfz:BAU07_12970 or mpa:MAP_1925 or bxe:Bxe_C0867 or now:GBF35_07070 or rop:ROP_23640 or kal:KALB_7823 or asoc:CB4_02826 or mfj:MFLOJ_21400 or mfj:MFLOJ_50670 or mfj:MFLOJ_07040 or salf:SMD44_04790 or mkn:MKAN_13735 or aoi:AORI_6599 or mpa:MAP_3601 or pdr:H681_12215 or nsl:BOX37_17440

23. [Acyl-Carrier-Protein] Acetyltransferase (rxn05458_c)
   CoA + H+ + hexadecanoyl-acp <-> Palmitoyl-CoA + ACP  (cytosol)

24. Fatty-Acid Synthase (rxn31323_c), EC 2.3.1.85, 2.3.1.86, 4.2.1.58
   (R)-3-Hydroxyoctanoyl-[acyl-carrier protein] <-> (2E)-Octenoyl-[acp] + H2O  (cytosol)
   Genes: mav:MAV_1650 or cdx:CDES_11295 or lkm:EFP84_19320

25. Trans Oct-2-Enoyl-[Acp] Reductase (rxn25746_c), EC 1.3.1.9, 2.3.1.86
   Octanoyl-ACP + NAD <-> NADH + H+ + (2E)-Octenoyl-[acp]  (cytosol)
   Genes: mav:MAV_1650 or cdx:CDES_11295 or caba:SBC2_30110

26. Enoyl-[Acyl-Carrier-Protein] Reductase (Nadph) (N-C8:0) (rxn34718_c), EC 1.3.1.10, 1.3.1.39, 2.3.1.85
   NADPH + H+ + (2E)-Octenoyl-[acp] <-> NADP + Octanoyl-ACP  (cytosol)
   Genes: lkm:EFP84_19320 or caba:SBC2_30110

27. Fatty-Acid Synthase (rxn31326_c), EC 2.3.1.85, 2.3.1.86, 4.2.1.59
   HMA <-> (2E)-Tetradecenoyl-[acp] + H2O  (cytosol)
   Genes: mav:MAV_1650 or cdx:CDES_11295 or lkm:EFP84_19320

28. C-acyltransferase(decarboxylating, oxoacyl- and enoyl-reducing) (rxn31275_c), EC 1.3.1.9, 2.3.1.86
   NAD + Myristoyl-ACP <-> NADH + 2 H+ + (2E)-Tetradecenoyl-[acp]  (cytosol)
   Genes: mav:MAV_1650 or cdx:CDES_11295 or caba:SBC2_30110

29. C-acyltransferase(decarboxylating, oxoacyl- and enoyl-reducing and (rxn30116_c), EC 1.3.1.10, 2.3.1.85
   NADP + Myristoyl-ACP <-> NADPH + 2 H+ + (2E)-Tetradecenoyl-[acp]  (cytosol)
   Genes: lkm:EFP84_19320 or caba:SBC2_30110

30. Fatty-Acid Synthase (rxn31322_c), EC 2.3.1.85, 2.3.1.86, 4.2.1.58
   D-3-Hydroxyhexanoyl-[acp] <-> H2O + (2E)-Hexenoyl-[acp]  (cytosol)
   Genes: mav:MAV_1650 or cdx:CDES_11295 or lkm:EFP84_19320

31. Trans Hex-2-Enoyl-[Acp]-Reductase (rxn25745_c), EC 1.3.1.9, 2.3.1.86
   Hexanoyl-ACP + NAD <-> (2E)-Hexenoyl-[acp] + NADH + H+  (cytosol)
   Genes: mav:MAV_1650 or cdx:CDES_11295 or caba:SBC2_30110

32. Enoyl-[Acyl-Carrier-Protein] Reductase (Nadph) (N-C6:0) (rxn34717_c), EC 1.3.1.10, 1.3.1.39, 2.3.1.85
   NADPH + H+ + (2E)-Hexenoyl-[acp] <-> NADP + Hexanoyl-ACP  (cytosol)
   Genes: lkm:EFP84_19320 or caba:SBC2_30110

33. Fatty-Acid Synthase (rxn31327_c), EC 2.3.1.85, 2.3.1.86, 4.2.1.61
   2 H+ + R-3-hydroxypalmitoyl-acyl-carrierprotein- <-> H2O + (2E)-Hexadecenoyl-[acp]  (cytosol)
   Genes: mav:MAV_1650 or cdx:CDES_11295 or lkm:EFP84_19320

34. 2enoyl-acp reductase (c16:0) (rxn31277_c), EC 1.3.1.9, 2.3.1.86
   NAD + hexadecanoyl-acp <-> (2E)-Hexadecenoyl-[acp] + NADH + H+  (cytosol)
   Genes: mav:MAV_1650 or cdx:CDES_11295 or caba:SBC2_30110

35. Hexadecanoyl-[Acyl-Carrier Protein:Malonyl-Coa (rxn31887_c), EC 1.3.1.10, 2.3.1.85
   NADPH + H+ + (2E)-Hexadecenoyl-[acp] <-> NADP + hexadecanoyl-acp  (cytosol)
   Genes: lkm:EFP84_19320 or caba:SBC2_30110

36. Fatty-Acid Synthase (rxn31324_c), EC 2.3.1.85, 2.3.1.86, 4.2.1.58
   (R)-3-Hydroxydecanoyl-[acyl-carrier protein] <-> H2O + H+ + (2E)-Decenoyl-[acp]  (cytosol)
   Genes: mav:MAV_1650 or cdx:CDES_11295 or lkm:EFP84_19320

37. 2enoyl-acp reductase (c10:0) (rxn31272_c), EC 1.3.1.9, 2.3.1.86
   Decanoyl-ACP + NAD <-> (2E)-Decenoyl-[acp] + NADH + 2 H+  (cytosol)
   Genes: mav:MAV_1650 or cdx:CDES_11295 or caba:SBC2_30110

38. Enoyl-[Acyl-Carrier-Protein] Reductase (Nadph) (N-C10:0) (rxn34709_c), EC 1.3.1.10, 2.3.1.85
   NADPH + 2 H+ + (2E)-Decenoyl-[acp] <-> NADP + Decanoyl-ACP  (cytosol)
   Genes: lkm:EFP84_19320 or caba:SBC2_30110

39. Crotonoyl-[Acyl-Carrier-Protein] Hydratase (rxn31321_c), EC 4.2.1.58
   (R)-3-Hydroxybutanoyl-[acyl-carrier protein] <-> H2O + But-2-enoyl-[acyl-carrier protein]  (cytosol)
   Genes: mav:MAV_1650 or cdx:CDES_11295 or lkm:EFP84_19320

40. 2enoyl-acp reductase (c4:0) (rxn31253_c), EC 1.3.1.9, 2.3.1.86
   Butyryl-ACP + NAD <-> But-2-enoyl-[acyl-carrier protein] + NADH + 2 H+  (cytosol)
   Genes: mav:MAV_1650 or cdx:CDES_11295 or caba:SBC2_30110

41. Enoyl-[Acyl-Carrier-Protein] Reductase (Nadph) (N-C4:0) (rxn34716_c), EC 1.3.1.10
   NADPH + 2 H+ + But-2-enoyl-[acyl-carrier protein] <-> NADP + Butyryl-ACP  (cytosol)
   Genes: lkm:EFP84_19320 or caba:SBC2_30110

42. Fatty-Acid Synthase (rxn31325_c), EC 2.3.1.85, 2.3.1.86, 4.2.1.58
   D-3-Hydroxydodecanoyl-[acp] <-> H2O + (2E)-Dodecenoyl-[acp]  (cytosol)
   Genes: mav:MAV_1650 or cdx:CDES_11295 or lkm:EFP84_19320

43. Trans Dodec-2-Enoyl-[Acp] Reductase (rxn25749_c), EC 1.3.1.9, 2.3.1.86
   Dodecanoyl-ACP + NAD <-> (2E)-Dodecenoyl-[acp] + NADH + 2 H+  (cytosol)
   Genes: mav:MAV_1650 or cdx:CDES_11295 or caba:SBC2_30110

44. Enoyl-[Acyl-Carrier-Protein] Reductase (Nadph) (N-C12:0) (rxn34710_c), EC 1.3.1.10, 1.3.1.39, 2.3.1.85
   NADPH + 2 H+ + (2E)-Dodecenoyl-[acp] <-> NADP + Dodecanoyl-ACP  (cytosol)
   Genes: lkm:EFP84_19320 or caba:SBC2_30110

45. ACCOACr (rxn38011_c), EC 6.4.1.2
   ATP + Acetyl-CoA + H2CO3 -> ADP + Phosphate + H+ + Malonyl-CoA  (cytosol)
   Genes: bprl:CL2_05950 or rbm:TEF_07015 or mav:MAV_2190 or mtv:RVBD_3221c or mchi:AN480_08555 or mao:MAP4_0378